# Riboflavin metabolism - Listeria ivanovii subsp. ivanovii WSLC 3010
KEGG pathway lii00740
Organism: Listeria ivanovii subsp. ivanovii WSLC 3010 (Prokaryotes > Bacteria > Bacilli > Listeria)
The steps and any description are KEGG's general ones. This genome's genes are matched to them by orthology.
Class: Metabolism > Metabolism of cofactors and vitamins

[Reactions]
  5-Amino-6-(5'-phospho-D-ribitylamino)uracil => 5-Amino-6-(1-D-ribitylamino)uracil. 5-Amino-6-(5'-phospho-D-ribitylamino)uracil + H2O <=> 5-Amino-6-(1-D-ribitylamino)uracil + Orthophosphate (R07280, EC 3.1.3.104). Catalysed by 5-amino-6-(5-phospho-D-ribitylamino)uracil phosphatase: JL52_11800.
  Riboflavin => FMN. ATP + Riboflavin <=> ADP + FMN (R00549, EC 2.7.1.26). Catalysed by riboflavin kinase / FMN adenylyltransferase: JL52_06755.
  FMN => FAD. ATP + FMN <=> Diphosphate + FAD (R00161, EC 2.7.7.2). Catalysed by riboflavin kinase / FMN adenylyltransferase: JL52_06755.
  FMN => Reduced FMN. Reduced FMN + NAD+ <=> FMN + NADH + H+ (R05705, EC 1.5.1.39). Catalysed by FMN reductase [NAD(P)H]: JL52_11035.
  FMN => Reduced FMN. Reduced FMN + NADP+ <=> FMN + NADPH + H+ (R05706, EC 1.5.1.38, 1.5.1.39). Catalysed by FMN reductase: JL52_04820; FMN reductase (NADPH): JL52_04715, JL52_09870; FMN reductase [NAD(P)H]: JL52_11035.
  Dimethylallyl diphosphate => Dimethylallyl phosphate. Dimethylallyl diphosphate + H2O <=> Dimethylallyl phosphate + Orthophosphate (R12896, EC 3.6.1.-). Catalysed by ADP-ribose diphosphatase: JL52_10250.
